Nicotinate and nicotinamide metabolism in an organism or community that the file does not name
Subsystem of Aliivibrio_sp_A26_bc70_testmultiplegenomes (TheMEMOLab/SalmonMicrobialGenomeAtlas_SMGA), a genome-scale metabolic model of an organism or community that the file does not name. It holds 14 reactions and 20 genes.
The model file names no subsystems; reactions are grouped by the subsystem or pathway that their identifiers have in BiGG, VMH, KEGG or MetaCyc, so a group may be only a fragment of its pathway.

reaction | equation | compartment | EC | gene rule | PMID
NAD plus phosphohydrolase | H2O + NAD+ -> 2 H+ + AMP + NMN | cytosol | 3.6.1.22, 3.6.1.9 | Aliivibrio_sp._A26_bc70__testmultiplegenomes.RAST.CDS.274 | -
ATP nicotinamide nucleotide adenylyltransferase | ATP + NMN -> Diphosphate + NAD+ | cytosol | 2.7.7.1, 2.7.7.18 | Aliivibrio_sp._A26_bc70__testmultiplegenomes.RAST.CDS.3629 | -
Nicotinamide D ribonucleotide amidohydrolase | H2O + NMN <-> Ammonium + Nicotinate D-ribonucleotide | cytosol | 3.5.1.42 | Aliivibrio_sp._A26_bc70__testmultiplegenomes.RAST.CDS.2348 | -
ATP nicotinamide nucleotide adenylyltransferase | ATP + Nicotinate D-ribonucleotide <-> Diphosphate + Deamino-NAD+ | cytosol | 2.7.7.1, 2.7.7.18 | Aliivibrio_sp._A26_bc70__testmultiplegenomes.RAST.CDS.3629 | -
deamido NAD plus ammonia ligase AMP forming | ATP + Ammonium + Deamino-NAD+ -> 2 H+ + Diphosphate + AMP + NAD+ | cytosol | 6.3.1.5, 6.3.5.1 | Aliivibrio_sp._A26_bc70__testmultiplegenomes.RAST.CDS.3630 | -
Nicotinate D ribonucleotide phosphohydrolase | H2O + Nicotinate D-ribonucleotide -> Phosphate + Nicotinate D-ribonucleoside | cytosol | 3.1.3.5 | Aliivibrio_sp._A26_bc70__testmultiplegenomes.RAST.CDS.643 or (Aliivibrio_sp._A26_bc70__testmultiplegenomes.RAST.CDS.1355 or Aliivibrio_sp._A26_bc70__testmultiplegenomes.RAST.CDS.1259 or Aliivibrio_sp._A26_bc70__testmultiplegenomes.RAST.CDS.3750 or Aliivibrio_sp._A26_bc70__testmultiplegenomes.RAST.CDS.2084) or (Aliivibrio_sp._A26_bc70__testmultiplegenomes.RAST.CDS.59 or Aliivibrio_sp._A26_bc70__testmultiplegenomes.RAST.CDS.643) | -
Nicotinate D ribonucleoside orthophosphate ribosyltransferase | Phosphate + Nicotinate D-ribonucleoside <-> H+ + Alpha-D-Ribose 1-phosphate + Nicotinate | cytosol | 2.4.2.1 | Aliivibrio_sp._A26_bc70__testmultiplegenomes.RAST.CDS.3743 or Aliivibrio_sp._A26_bc70__testmultiplegenomes.RAST.CDS.2378 | -
N Ribosylnicotinamide orthophosphate ribosyltransferase | Phosphate + N Ribosylnicotinamide <-> H+ + Alpha-D-Ribose 1-phosphate + Nicotinamide | cytosol | 2.4.2.1 | (Aliivibrio_sp._A26_bc70__testmultiplegenomes.RAST.CDS.2378 or Aliivibrio_sp._A26_bc70__testmultiplegenomes.RAST.CDS.3743) or Aliivibrio_sp._A26_bc70__testmultiplegenomes.RAST.CDS.1590 | -
Nicotinamide ribonucleotide phosphohydrolase | H2O + NMN -> Phosphate + N Ribosylnicotinamide | cytosol | 3.1.3.5 | (Aliivibrio_sp._A26_bc70__testmultiplegenomes.RAST.CDS.1355 or Aliivibrio_sp._A26_bc70__testmultiplegenomes.RAST.CDS.1259 or Aliivibrio_sp._A26_bc70__testmultiplegenomes.RAST.CDS.3750 or Aliivibrio_sp._A26_bc70__testmultiplegenomes.RAST.CDS.2084) or Aliivibrio_sp._A26_bc70__testmultiplegenomes.RAST.CDS.643 | -
ATP NAD plus 2 phosphotransferase | ATP + NAD+ <-> H+ + ADP + NADP+ | cytosol | 2.7.1.23 | Aliivibrio_sp._A26_bc70__testmultiplegenomes.RAST.CDS.678 | -
NADPH NAD plus oxidoreductase | NAD+ + NADPH -> NADH + NADP+ | cytosol | 1.6.1.1, 1.6.1.2, 1.6.1.3 | Aliivibrio_sp._A26_bc70__testmultiplegenomes.RAST.CDS.3614 or Aliivibrio_sp._A26_bc70__testmultiplegenomes.RAST.CDS.245 or Aliivibrio_sp._A26_bc70__testmultiplegenomes.RAST.CDS.3614 or Aliivibrio_sp._A26_bc70__testmultiplegenomes.RAST.CDS.3613 | -
L aspartate oxygen oxidoreductase | O2 + L-Aspartate -> H+ + Hydrogen peroxide + Iminoaspartate | cytosol | 1.4.3.16 | Aliivibrio_sp._A26_bc70__testmultiplegenomes.RAST.CDS.620 | -
glycerone phosphate iminosuccinate alkyltransferase cyclizing | Iminoaspartate + Dihydroxyacetone phosphate -> 2 H2O + Phosphate + Quinolinate | cytosol | 2.5.1.72 | Aliivibrio_sp._A26_bc70__testmultiplegenomes.RAST.CDS.1889 | -
Nicotinate nucleotide pyrophosphate phosphoribosyltransferase carboxylating | H+ + 5-Phospho-alpha-D-ribose 1-diphosphate + Quinolinate -> Diphosphate + CO2 + Nicotinate D-ribonucleotide | cytosol | 2.4.2.19 | Aliivibrio_sp._A26_bc70__testmultiplegenomes.RAST.CDS.2484 | -